Biosynthesis of nucleotide sugars - Rhizobium sp. S41
KEGG pathway rhv01250
Organism: Rhizobium sp. S41 (Prokaryotes > Bacteria > Alphaproteobacteria > Rhizobium)
The steps and any description are KEGG's general ones. This genome's genes are matched to them by orthology.
Class: Pathway map

UDP-MurNAc biosynthesis, Fru-6P => UDP-MurNAc (module M00995, complete in this genome)
Step 1: D-Fructose 6-phosphate => D-Glucosamine 6-phosphate. L-Glutamine + D-Fructose 6-phosphate <=> L-Glutamate + D-Glucosamine 6-phosphate (R00768, EC 2.6.1.16). Catalysed by glutamine---fructose-6-phosphate transaminase (isomerizing): BA939_03610, BA939_07635.
Step 2: D-Glucosamine 6-phosphate => alpha-D-Glucosamine 1-phosphate. alpha-D-Glucosamine 1-phosphate <=> D-Glucosamine 6-phosphate (R02060, EC 5.4.2.10). Catalysed by phosphoglucosamine mutase: BA939_23475.
Step 3: alpha-D-Glucosamine 1-phosphate => N-Acetyl-alpha-D-glucosamine 1-phosphate. Acetyl-CoA + alpha-D-Glucosamine 1-phosphate <=> CoA + N-Acetyl-alpha-D-glucosamine 1-phosphate (R05332, EC 2.3.1.157). Catalysed by bifunctional UDP-N-acetylglucosamine pyrophosphorylase / glucosamine-1-phosphate N-acetyltransferase: BA939_03615.
Step 4: N-Acetyl-alpha-D-glucosamine 1-phosphate => UDP-N-acetyl-alpha-D-glucosamine. UTP + N-Acetyl-alpha-D-glucosamine 1-phosphate <=> Diphosphate + UDP-N-acetyl-alpha-D-glucosamine (R00416, EC 2.7.7.23). Catalysed by bifunctional UDP-N-acetylglucosamine pyrophosphorylase / glucosamine-1-phosphate N-acetyltransferase: BA939_03615.
Step 5: UDP-N-acetyl-alpha-D-glucosamine => UDP-N-acetyl-3-(1-carboxyvinyl)-D-glucosamine. Phosphoenolpyruvate + UDP-N-acetyl-alpha-D-glucosamine <=> UDP-N-acetyl-3-(1-carboxyvinyl)-D-glucosamine + Orthophosphate (R00660, EC 2.5.1.7). Catalysed by UDP-N-acetylglucosamine 1-carboxyvinyltransferase: BA939_11270.
Step 6: UDP-N-acetyl-3-(1-carboxyvinyl)-D-glucosamine => UDP-N-acetylmuramate. UDP-N-acetylmuramate + NAD+ <=> UDP-N-acetyl-3-(1-carboxyvinyl)-D-glucosamine + NADH + H+ (R03191, EC 1.3.1.98). Catalysed by UDP-N-acetylmuramate dehydrogenase: BA939_04950. Alternatively: UDP-N-acetylmuramate + NADP+ <=> UDP-N-acetyl-3-(1-carboxyvinyl)-D-glucosamine + NADPH + H+ (R03192, EC 1.3.1.98). Catalysed by UDP-N-acetylmuramate dehydrogenase: BA939_04950.

dTDP-L-Rha biosynthesis, Glc-1P => dTDP-L-Rha (module M00793, complete in this genome)
Step 1: D-Glucose 1-phosphate => dTDP-glucose. dTTP + D-Glucose 1-phosphate <=> Diphosphate + dTDP-glucose (R02328, EC 2.7.7.24). Catalysed by glucose-1-phosphate thymidylyltransferase: BA939_17845.
Step 2: dTDP-glucose => dTDP-4-oxo-6-deoxy-D-glucose. dTDP-glucose <=> dTDP-4-oxo-6-deoxy-D-glucose + H2O (R06513, EC 4.2.1.46). Catalysed by dTDP-glucose 4,6-dehydratase: BA939_17835.
Step 3: dTDP-4-oxo-6-deoxy-D-glucose <=> dTDP-4-dehydro-beta-L-rhamnose (R06514, EC 5.1.3.13). Catalysed by dTDP-4-dehydrorhamnose 3,5-epimerase: BA939_17830.
Step 4: dTDP-4-dehydro-beta-L-rhamnose => dTDP-L-rhamnose. dTDP-L-rhamnose + NADP+ <=> dTDP-4-dehydro-beta-L-rhamnose + NADPH + H+ (R02777, EC 1.1.1.133). Catalysed by dTDP-4-dehydrorhamnose reductase: BA939_17840.

UDP-Glc biosynthesis, Glc => UDP-Glc (module M00549, complete in this genome)
Step 1: alpha-D-Glucose => alpha-D-Glucose 6-phosphate. ATP + alpha-D-Glucose <=> ADP + alpha-D-Glucose 6-phosphate (R01786, EC 2.7.1.2). Catalysed by glucokinase: BA939_09645.
Step 2: alpha-D-Glucose 6-phosphate => D-Glucose 1-phosphate. D-Glucose 1-phosphate <=> alpha-D-Glucose 6-phosphate (R00959, EC 5.4.2.2). Catalysed by phosphoglucomutase: BA939_20725.
Step 3: D-Glucose 1-phosphate => UDP-glucose. UTP + D-Glucose 1-phosphate <=> Diphosphate + UDP-glucose (R00289, EC 2.7.7.9). Catalysed by UTP--glucose-1-phosphate uridylyltransferase: BA939_20840, BA939_23130.

UDP-Xyl/L-Ara biosynthesis, UDP-Glc => UDP-Xyl => UDP-L-Ala (module M00997, complete in this genome)
Step 1: UDP-glucose => UDP-glucuronate. UDP-glucose + H2O + 2 NAD+ <=> UDP-glucuronate + 2 NADH + 2 H+ (R00286, EC 1.1.1.22). Catalysed by UDPglucose 6-dehydrogenase: BA939_20365.
Step 2: UDP-glucuronate => UDP-D-xylose. UDP-glucuronate <=> UDP-D-xylose + CO2 (R01384, EC 4.1.1.35). Catalysed by UDP-glucuronate decarboxylase: BA939_16985, BA939_18510.
Step 3: UDP-D-xylose <=> UDP-L-arabinose. UDP-L-arabinose <=> UDP-D-xylose (R01473, EC 5.1.3.5). Catalysed by UDP-arabinose 4-epimerase: BA939_18505.

GDP-Man biosynthesis, Fru-6P => GDP-Man (module M01000, complete in this genome)
Step 1: D-Fructose 6-phosphate <=> D-Mannose 6-phosphate. D-Mannose 6-phosphate <=> D-Fructose 6-phosphate (R00772, EC 5.3.1.8). Catalysed by mannose-1-phosphate guanylyltransferase / mannose-6-phosphate isomerase: BA939_18730; mannose-6-phosphate isomerase: BA939_18485.
Step 2: D-Mannose 6-phosphate <=> D-Mannose 1-phosphate (R01818, EC 5.4.2.8). Catalysed by phosphomannomutase: BA939_06310.
Step 3: D-Mannose 1-phosphate => GDP-mannose. GTP + D-Mannose 1-phosphate <=> Diphosphate + GDP-mannose (R00885, EC 2.7.7.13). Catalysed by mannose-1-phosphate guanylyltransferase / mannose-6-phosphate isomerase: BA939_18730.

CMP-KDO biosynthesis, ribulose-5P => CMP-KDO (module M00063, partly present)
Step 1: D-Ribulose 5-phosphate => D-Arabinose 5-phosphate. D-Arabinose 5-phosphate <=> D-Ribulose 5-phosphate (R01530, EC 5.3.1.13). Catalysed by arabinose-5-phosphate isomerase: BA939_23145.
Step 2: D-Arabinose 5-phosphate => 3-Deoxy-D-manno-octulosonate 8-phosphate. 3-Deoxy-D-manno-octulosonate 8-phosphate + Orthophosphate <=> Phosphoenolpyruvate + D-Arabinose 5-phosphate + H2O (R03254, EC 2.5.1.55). Catalysed by 2-dehydro-3-deoxyphosphooctonate aldolase (KDO 8-P synthase): BA939_01740.
Step 3: 3-Deoxy-D-manno-octulosonate 8-phosphate => 3-Deoxy-D-manno-octulosonate. Reaction R03350. No gene is listed for this step.
Step 4: 3-Deoxy-D-manno-octulosonate => CMP-3-deoxy-D-manno-octulosonate. CTP + 3-Deoxy-D-manno-octulosonate <=> Diphosphate + CMP-3-deoxy-D-manno-octulosonate (R03351, EC 2.7.7.38). Catalysed by 3-deoxy-manno-octulosonate cytidylyltransferase (CMP-KDO synthetase): BA939_09225.

ADP-LDmanHep biosynthesis, sedoheptulose-7P => ADP-LDmanHep (module M00064, partly present)
Step 1: Sedoheptulose 7-phosphate => D-glycero-beta-D-manno-Heptose 7-phosphate. Reaction R05645. No gene is listed for this step.
Step 2: D-glycero-beta-D-manno-Heptose 7-phosphate => D-glycero-beta-D-manno-Heptose 1,7-bisphosphate. ATP + D-glycero-beta-D-manno-Heptose 7-phosphate <=> ADP + D-glycero-beta-D-manno-Heptose 1,7-bisphosphate (R05646, EC 2.7.1.167). Catalysed by D-beta-D-heptose 7-phosphate kinase / D-beta-D-heptose 1-phosphate adenosyltransferase: BA939_17980.
Step 3: D-glycero-beta-D-manno-Heptose 1,7-bisphosphate => D-glycero-beta-D-manno-Heptose 1-phosphate. Reaction R05647. No gene is listed for this step.
Step 4: D-glycero-beta-D-manno-Heptose 1-phosphate => ADP-D-glycero-beta-D-manno-heptose. ATP + D-glycero-beta-D-manno-Heptose 1-phosphate <=> Diphosphate + ADP-D-glycero-beta-D-manno-heptose (R05644, EC 2.7.7.70). Catalysed by D-beta-D-heptose 7-phosphate kinase / D-beta-D-heptose 1-phosphate adenosyltransferase: BA939_17980.
Step 5: ADP-D-glycero-beta-D-manno-heptose <=> ADP-L-glycero-beta-D-manno-heptose (R05176, EC 5.1.3.20). Catalysed by ADP-L-glycero-D-manno-heptose 6-epimerase: BA939_17975.

UDP-MurNAc biosynthesis, anhMurNAc => UDP-MurNAc (module M00996, partly present)
Step 1: 1,6-Anhydro-N-acetyl-beta-muramate => N-Acetylmuramic acid 6-phosphate. ATP + 1,6-Anhydro-N-acetyl-beta-muramate + H2O <=> ADP + N-Acetylmuramic acid 6-phosphate (R12755, EC 2.7.1.170). Catalysed by anhydro-N-acetylmuramic acid kinase: BA939_03810.
Step 2: N-Acetylmuramic acid 6-phosphate => N-Acetylmuramate. Reaction R11785. No gene is listed for this step.
Step 3: N-Acetylmuramate => N-Acetylmuramic acid alpha-1-phosphate. N-Acetylmuramate + ATP <=> N-Acetylmuramic acid alpha-1-phosphate + ADP (R11024, EC 2.7.1.221). Catalysed by N-acetylmuramate 1-kinase: BA939_08875.
Step 4: N-Acetylmuramic acid alpha-1-phosphate => UDP-N-acetylmuramate. N-Acetylmuramic acid alpha-1-phosphate + UTP <=> UDP-N-acetylmuramate + Diphosphate (R11025, EC 2.7.7.99). Catalysed by N-acetyl-alpha-D-muramate 1-phosphate uridylyltransferase: BA939_08870.

Further reactions
CDP-3,6-dideoxy-D-glucose <=> CDP-3,6-dideoxy-D-mannose (R04266, EC 5.1.3.10). Catalysed by CDP-paratose 2-epimerase: BA939_16960.
UDP-N-acetyl-alpha-D-glucosamine => UDP-N-acetyl-2-amino-2-deoxy-D-glucuronate. UDP-N-acetyl-alpha-D-glucosamine + 2 NAD+ + H2O <=> UDP-N-acetyl-2-amino-2-deoxy-D-glucuronate + 2 NADH + 2 H+ (R00421, EC 1.1.1.136). Catalysed by UDP-N-acetyl-D-glucosamine dehydrogenase: BA939_07515.
UDP-glucuronate <=> UDP-D-galacturonate (R01385, EC 5.1.3.6). Catalysed by UDP-glucuronate 4-epimerase: BA939_20370.
UDP-glucose <=> UDP-alpha-D-galactose (R00291, EC 5.1.3.2). Catalysed by UDP-glucose 4-epimerase: BA939_11225, BA939_19235, BA939_20290.
D-Glucose 1-phosphate => ADP-glucose. ATP + D-Glucose 1-phosphate <=> Diphosphate + ADP-glucose (R00948, EC 2.7.7.27). Catalysed by glucose-1-phosphate adenylyltransferase: BA939_20715.
dTDP-6-deoxy-beta-L-talose <=> dTDP-L-rhamnose (R10279, EC 5.1.3.25). Catalysed by dTDP-L-rhamnose 4-epimerase: BA939_16955.
alpha-D-Glucose 6-phosphate <=> D-Fructose 6-phosphate (R13199, EC 5.3.1.9). Catalysed by glucose-6-phosphate isomerase: BA939_10695.
N-Acetyl-D-glucosamine => N-Acetyl-alpha-D-glucosamine 1-phosphate. N-Acetyl-D-glucosamine + ATP <=> N-Acetyl-alpha-D-glucosamine 1-phosphate + ADP (R08968, EC 2.7.1.162, 2.7.1.-). Catalysed by N-acetylmuramate 1-kinase: BA939_08875.
D-Fructose => D-Fructose 6-phosphate. ATP + D-Fructose <=> ADP + D-Fructose 6-phosphate (R00760, EC 2.7.1.4). Catalysed by fructokinase: BA939_10675.

Modules complete in this genome
UDP-Glc biosynthesis, Glc => UDP-Glc (M00549)
dTDP-L-Rha biosynthesis, Glc-1P => dTDP-L-Rha (M00793)
UDP-GlcNAc biosynthesis, prokaryotes, Fru-6P => UDP-GlcNAc (M00909)
UDP-MurNAc biosynthesis, Fru-6P => UDP-MurNAc (M00995)
UDP-Xyl/L-Ara biosynthesis, UDP-Glc => UDP-Xyl => UDP-L-Ala (M00997)
UDP-GlcA/GalA biosynthesis, UDP-Glc => UDP-GlcA => UDP-GalA (M00999)
GDP-Man biosynthesis, Fru-6P => GDP-Man (M01000)
